Fatty acid biosynthesis in Veillonellaceae bacterium DNF00626
Subsystem of 1588754.0 (lanl/friendlyNets), a genome-scale metabolic model of Veillonellaceae bacterium DNF00626. It holds 23 reactions and 9 genes.
The model file names no subsystems; reactions are grouped by the subsystem or pathway that their identifiers have in BiGG, VMH, KEGG or MetaCyc, so a group may be only a fragment of its pathway.

reaction | equation | compartment | EC | gene rule | PMID
(3R)-3-Hydroxybutanoyl-[acyl-carrier-protein] hydro-lyase | (R)-3-Hydroxyoctanoyl-[acyl-carrier protein] ⇌ (2E)-Octenoyl-[acp] + H2O | cytosol | 2.3.1.85, 2.3.1.86, 4.2.1.58 | WP_068719940.1 | -
(3R)-3-Hydroxybutanoyl-[acyl-carrier-protein] hydro-lyase | (R)-3-Hydroxybutanoyl-[acyl-carrier protein] ⇌ But-2-enoyl-[acyl-carrier protein] + H2O | cytosol | 4.2.1.58 | WP_068719940.1 | -
(3R)-3-Hydroxypalmitoyl-[acyl-carrier-protein] hydro-lyase | HMA ⇌ (2E)-Tetradecenoyl-[acp] + H2O | cytosol | 2.3.1.85, 2.3.1.86, 4.2.1.59 | WP_068719940.1 | -
(3R)-3-Hydroxypalmitoyl-[acyl-carrier-protein]:NADP+ oxidoreductase | R-3-hydroxypalmitoyl-acyl-carrierprotein- + NADP ⇌ 3-oxohexadecanoyl-acp + NADPH | cytosol | 1.1.1.100, 2.3.1.85, 2.3.1.86 | WP_068719788.1 | -
(3R)-3-Hydroxydodecanoyl-[acyl-carrier-protein]:NADP+ oxidoreductase | D-3-Hydroxydodecanoyl-[acp] + NADP ⇌ NADPH + 3-oxododecanoyl-acp | cytosol | 1.1.1.100, 2.3.1.85, 2.3.1.86 | WP_068719788.1 | -
(3R)-3-Hydroxydecanoyl-[acyl-carrier-protein]:NADP+ oxidoreductase | (R)-3-Hydroxydecanoyl-[acyl-carrier protein] + NADP ⇌ 3-oxodecanoyl-acp + NADPH + H+ | cytosol | 1.1.1.100, 2.3.1.85, 2.3.1.86 | WP_068719788.1 | -
(3R)-3-Hydroxyhexanoyl-[acyl-carrier-protein]:NADP+ oxidoreductase | D-3-Hydroxyhexanoyl-[acp] + NADP ⇌ NADPH + 3-Oxohexanoyl-[acp] | cytosol | 1.1.1.100, 2.3.1.85, 2.3.1.86 | WP_068719788.1 | -
(3R)-3-Hydroxybutanoyl-[acyl-carrier-protein] hydro-lyase | D-3-Hydroxyhexanoyl-[acp] ⇌ (2E)-Hexenoyl-[acp] + H2O | cytosol | 2.3.1.85, 2.3.1.86, 4.2.1.58 | WP_068719940.1 | -
(3R)-3-Hydroxybutanoyl-[acyl-carrier protein]:NADP+ oxidoreductase | NADP + (R)-3-Hydroxybutanoyl-[acyl-carrier protein] ⇌ NADPH + Acetoacetyl-ACP | cytosol | 1.1.1.100, 2.3.1.85, 2.3.1.86 | WP_068719788.1 | -
(3R)-3-Hydroxytetradecanoyl-[acyl-carrier-protein]:NADP+ oxidoreductase | NADP + HMA ⇌ NADPH + 3-oxotetradecanoyl-acp | cytosol | 1.1.1.100, 2.3.1.85, 2.3.1.86 | WP_068719788.1 | -
(3R)-3-Hydroxybutanoyl-[acyl-carrier-protein] hydro-lyase | D-3-Hydroxydodecanoyl-[acp] ⇌ (2E)-Dodecenoyl-[acp] + H2O | cytosol | 2.3.1.85, 2.3.1.86, 4.2.1.58 | WP_068719940.1 | -
Acetyl-CoA:carbon-dioxide ligase (ADP-forming) | ATP + Acetyl-CoA + H2CO3 → ADP + Phosphate + H+ + Malonyl-CoA | cytosol | 6.4.1.2 | WP_068721674.1 or WP_068721670.1 or WP_068721674.1 | -
Malonyl-CoA:[acyl-carrier-protein] S-malonyltransferase | H+ + Malonyl-CoA + ACP ⇌ CoA + Malonyl-acyl-carrierprotein- | cytosol | 2.3.1.39, 2.3.1.85, 2.3.1.86 | WP_082717969.1 or WP_068719786.1 | -
butyryl-[acyl-carrier protein]:malonyl-[acyl-carrier-protein] C-acyltransferase (decarboxylating) | Butyryl-ACP + Malonyl-acyl-carrierprotein- → 3-Oxohexanoyl-[acp] + CO2 + ACP | cytosol | 2.3.1.179, 2.3.1.180, 2.3.1.41 | WP_068719784.1 | -
acetyl-CoA:[acyl-carrier-protein] S-acetyltransferase | Acetyl-CoA + ACP ⇌ CoA + Acetyl-ACP | cytosol | 2.3.1.179, 2.3.1.180, 2.3.1.38 | WP_068719786.1 | -
Acyl-[acyl-carrier-protein]:malonyl-[acyl-carrier-protein] C-acyltransferase (decarboxylating) | Acetyl-ACP + Malonyl-acyl-carrierprotein- → CO2 + Acetoacetyl-ACP + ACP | cytosol | 2.3.1.179, 2.3.1.180, 2.3.1.41 | WP_068719784.1 | -
hexanoyl-[acyl-carrier protein]:malonyl-[acyl-carrier-protein] C-acyltransferase (decarboxylating) | Hexanoyl-ACP + H+ + Malonyl-acyl-carrierprotein- → 3-oxooctanoyl-acp + CO2 + ACP | cytosol | 2.3.1.179, 2.3.1.180, 2.3.1.41 | WP_068719784.1 | -
(3R)-3-Hydroxyoctanoyl-[acyl-carrier-protein]:NADP+ oxidoreductase | NADP + (R)-3-Hydroxyoctanoyl-[acyl-carrier protein] ⇌ NADPH + H+ + 3-oxooctanoyl-acp | cytosol | 1.1.1.100, 2.3.1.85, 2.3.1.86 | WP_068719788.1 | -
FabH | Acetyl-CoA + Malonyl-acyl-carrierprotein- → Acetoacetyl-ACP + CoA + CO2 | cytosol | 2.3.1.180 | WP_068720172.1 or WP_068719790.1 | -
Decanoyl-[acyl-carrier protein]:malonyl-[acyl-carrier-protein] C-acyltransferase (decarboxylating) | Decanoyl-ACP + Malonyl-acyl-carrierprotein- → 3-oxododecanoyl-acp + CO2 + ACP | cytosol | 2.3.1.179, 2.3.1.180, 2.3.1.41 | WP_068719784.1 | -
dodecanoyl-[acyl-carrier-protein]:malonyl-[acyl-carrier-protein] C-acyltransferase (decarboxylating) | Dodecanoyl-ACP + Malonyl-acyl-carrierprotein- → 3-oxotetradecanoyl-acp + CO2 + ACP | cytosol | 2.3.1.179, 2.3.1.180, 2.3.1.41 | WP_068719784.1 | -
Tetradecanoyl-[acyl-carrier protein]:malonyl-[acyl-carrier-protein] C-acyltransferase (decarboxylating) | Myristoyl-ACP + Malonyl-acyl-carrierprotein- → CO2 + 3-oxohexadecanoyl-acp + ACP | cytosol | 2.3.1.179, 2.3.1.180, 2.3.1.41 | WP_068719784.1 | -
Octanoyl-[acyl-carrier protein]:malonyl-[acyl-carrier-protein] C-acyltransferase (decarboxylating) | Octanoyl-ACP + Malonyl-acyl-carrierprotein- → CO2 + 3-oxodecanoyl-acp + ACP | cytosol | 2.3.1.179, 2.3.1.180, 2.3.1.41 | WP_068719784.1 | -